Pathway: Carbon fixation in photosynthetic organisms - Halorubrum sp. 2020YC2
KEGG pathway hazz00710
Organism: Halorubrum sp. 2020YC2 (Prokaryotes > Archaea > Methanobacteriota > Halorubrum)
Genes are placed on KEGG's reference pathway by orthology. The organism may not use every step.
Class: Metabolism > Energy metabolism

[CAM (Crassulacean acid metabolism), dark (module M00168, complete in this genome)]
(1) Phosphoenolpyruvate + CO2 => Oxaloacetate. Orthophosphate + Oxaloacetate <=> H2O + Phosphoenolpyruvate + CO2 (R00345, EC 4.1.1.31). Catalysed by phosphoenolpyruvate carboxylase: ppc (KI388_11430).
(2) Oxaloacetate => (S)-Malate. (S)-Malate + NAD+ <=> Oxaloacetate + NADH + H+ (R00342, EC 1.1.1.37). Catalysed by malate dehydrogenase: KI388_13355.

[Further reactions]
  3-Phospho-D-glycerate => 3-Phospho-D-glyceroyl phosphate. ATP + 3-Phospho-D-glycerate <=> ADP + 3-Phospho-D-glyceroyl phosphate (R01512, EC 2.7.2.3). Catalysed by phosphoglycerate kinase: KI388_12480.
  3-Phospho-D-glyceroyl phosphate => D-Glyceraldehyde 3-phosphate. D-Glyceraldehyde 3-phosphate + Orthophosphate + NAD+ <=> 3-Phospho-D-glyceroyl phosphate + NADH + H+ (R01061, EC 1.2.1.12, 1.2.1.59). Catalysed by glyceraldehyde 3-phosphate dehydrogenase (phosphorylating): gap (KI388_12485); glyceraldehyde-3-phosphate dehydrogenase (NAD(P)+) (phosphorylating): KI388_07820.
  3-Phospho-D-glyceroyl phosphate => D-Glyceraldehyde 3-phosphate. D-Glyceraldehyde 3-phosphate + Orthophosphate + NADP+ <=> 3-Phospho-D-glyceroyl phosphate + NADPH + H+ (R01063, EC 1.2.1.59). Catalysed by glyceraldehyde-3-phosphate dehydrogenase (NAD(P)+) (phosphorylating): KI388_07820.
  D-Glyceraldehyde 3-phosphate <=> Glycerone phosphate (R01015, EC 5.3.1.1). Catalysed by triosephosphate isomerase (TIM): tpiA (KI388_01965).
  D-Glyceraldehyde 3-phosphate + Glycerone phosphate => D-Fructose 1,6-bisphosphate. D-Fructose 1,6-bisphosphate <=> Glycerone phosphate + D-Glyceraldehyde 3-phosphate (R01068, EC 4.1.2.13). Catalysed by fructose-bisphosphate aldolase, class I: KI388_12250.
  D-Fructose 1,6-bisphosphate => D-Fructose 6-phosphate. D-Fructose 1,6-bisphosphate + H2O <=> D-Fructose 6-phosphate + Orthophosphate (R00762, EC 3.1.3.11). Catalysed by fructose-1,6-bisphosphatase I: KI388_12255.
  D-Erythrose 4-phosphate + Glycerone phosphate => Sedoheptulose 1,7-bisphosphate. Sedoheptulose 1,7-bisphosphate <=> Glycerone phosphate + D-Erythrose 4-phosphate (R01829, EC 4.1.2.13). Catalysed by fructose-bisphosphate aldolase, class I: KI388_12250.
  D-Ribose 5-phosphate <=> D-Ribulose 5-phosphate (R01056, EC 5.3.1.6). Catalysed by ribose 5-phosphate isomerase A: rpiA (KI388_13015).
  (S)-Malate <=> Pyruvate + CO2. (S)-Malate + NADP+ <=> Pyruvate + CO2 + NADPH + H+ (R00216, EC 1.1.1.40). Catalysed by malate dehydrogenase (oxaloacetate-decarboxylating)(NADP+): KI388_06655.

[Modules complete in this genome]
  CAM (Crassulacean acid metabolism), dark (M00168)
